blankName (saracardoso/Metabolic_Models): Fatty acid desaturation (even-chain)
Organism: Homo sapiens
12 reactions and 6 genes.

1. MAR02281, EC 1.14.19.1
   H+ + myristoyl-CoA + NADPH + O2 => (9E)-tetradecenoyl-CoA + 2 H2O + NADP+  (cytosol)
   Genes: SCD or SCD5

2. MAR02282, EC 1.14.19.1
   H+ + myristoyl-CoA + NADPH + O2 => (7Z)-tetradecenoyl-CoA + 2 H2O + NADP+  (cytosol)
   Genes: SCD or SCD5

3. MAR02284, EC 1.14.19.1
   H+ + myristoyl-CoA + NADPH + O2 => 5-tetradecenoyl-CoA + 2 H2O + NADP+  (cytosol)
   Genes: SCD or SCD5

4. MAR02286, EC 1.14.19.1
   H+ + NADPH + O2 + palmitoyl-CoA => 2 H2O + NADP+ + palmitoleoyl-CoA  (cytosol)
   Genes: SCD or SCD5

5. MAR02287, EC 1.14.19.1
   H+ + NADPH + O2 + palmitoyl-CoA => 7-hexadecenoyl-CoA + 2 H2O + NADP+  (cytosol)
   Genes: SCD or SCD5

6. MAR02292, EC 1.14.19.1
   H+ + NADPH + O2 + stearoyl-CoA => (13Z)-octadecenoyl-CoA + 2 H2O + NADP+  (cytosol)
   Genes: SCD or SCD5

7. MAR02293, EC 1.14.19.1
   H+ + NADPH + O2 + stearoyl-CoA => cis-vaccenoyl-CoA + 2 H2O + NADP+  (cytosol)
   Genes: SCD or SCD5

8. MAR02294, EC 1.14.19.1
   H+ + NADPH + O2 + stearoyl-CoA => 2 H2O + NADP+ + oleoyl-CoA  (cytosol)
   Genes: SCD or SCD5 or FADS6 Closed in the default model.

9. MAR02359, EC 1.14.19.-
   H+ + NADPH + O2 + oleoyl-CoA => (6Z,9Z)-octadecadienoyl-CoA + 2 H2O + NADP+  (cytosol)
   Genes: FADS2 or FADS1 or FADS3 Closed in the default model.

10. MAR02295, EC 1.14.19.1
   H+ + NADPH + O2 + stearoyl-CoA => (9E)-octadecenoyl-CoA + 2 H2O + NADP+  (cytosol)
   Genes: SCD or SCD5

11. MAR02296, EC 1.14.19.1
   H+ + NADPH + O2 + stearoyl-CoA => (7Z)-octadecenoyl-CoA + 2 H2O + NADP+  (cytosol)
   Genes: SCD or SCD5

12. MAR02365, EC 1.14.19.-
   (8Z,11Z)-eicosadienoyl-CoA + H+ + NADPH + O2 => (5Z,8Z,11Z)-eicosatrienoyl-CoA + 2 H2O + NADP+  (cytosol)
   Genes: FADS2 or FADS1 or FADS3

Genes: SCD, SCD5, FADS6, FADS2, FADS1, FADS3